A KEGG organism pathway
Organism: Rhodococcus erythropolis CCM2595 (Prokaryotes > Bacteria > Actinomycetota > Rhodococcus) (part 5 of 10)
Derived from the reference map by orthology, which does not show that the pathway is active here.

Reaction sequence 64 (genes listed for only part of it):
Step 5: From the product of step 3: 3-Methylbutanoyl-CoA <=> 3-Methylcrotonyl-CoA. 3-Methylbutanoyl-CoA + FAD <=> 3-Methylcrotonyl-CoA + FADH2 (R04095, EC 1.3.8.7). Catalysed by acyl-CoA dehydrogenase: O5Y_01050, O5Y_02045, O5Y_08405, O5Y_10735, O5Y_12015, O5Y_20170, O5Y_23210, O5Y_23340, O5Y_23365, O5Y_23380, O5Y_24810, O5Y_26150.
Step 6: 3-Methylcrotonyl-CoA <=> 3-Methylglutaconyl-CoA. ATP + 3-Methylcrotonyl-CoA + HCO3- <=> ADP + Orthophosphate + 3-Methylglutaconyl-CoA (R04138, EC 6.4.1.4). Catalysed by 3-methylcrotonyl-CoA carboxylase alpha subunit: O5Y_08790; 3-methylcrotonyl-CoA carboxylase beta subunit: O5Y_05710, O5Y_08785.
Step 7: 3-Methylglutaconyl-CoA <=> (S)-3-Hydroxy-3-methylglutaryl-CoA. Reaction R02085. No gene is listed for this step.
Step 8: (S)-3-Hydroxy-3-methylglutaryl-CoA <=> Acetoacetate. (S)-3-Hydroxy-3-methylglutaryl-CoA <=> Acetyl-CoA + Acetoacetate (R01360, EC 4.1.3.4). Catalysed by hydroxymethylglutaryl-CoA lyase: O5Y_02080, O5Y_15995.

Reaction sequence 65 (genes listed for only part of it):
Step 1: Chorismate <=> Isochorismate (R01717, EC 5.4.4.2). Catalysed by isochorismate synthase: O5Y_05050, O5Y_12365.
Step 2: Isochorismate <=> 2-Succinyl-5-enolpyruvyl-6-hydroxy-3-cyclohexene-1-carboxylate. Isochorismate + 2-Oxoglutarate <=> 2-Succinyl-5-enolpyruvyl-6-hydroxy-3-cyclohexene-1-carboxylate + CO2 (R08165, EC 2.2.1.9). Catalysed by 2-succinyl-5-enolpyruvyl-6-hydroxy-3-cyclohexene-1-carboxylate synthase: O5Y_08140.
Step 3: 2-Succinyl-5-enolpyruvyl-6-hydroxy-3-cyclohexene-1-carboxylate <=> (1R,6R)-6-Hydroxy-2-succinylcyclohexa-2,4-diene-1-carboxylate. Reaction R08166. No gene is listed for this step.
Step 4: (1R,6R)-6-Hydroxy-2-succinylcyclohexa-2,4-diene-1-carboxylate <=> 2-Succinylbenzoate. 2-Succinylbenzoate + H2O <=> (1R,6R)-6-Hydroxy-2-succinylcyclohexa-2,4-diene-1-carboxylate (R04031, EC 4.2.1.113). Catalysed by o-succinylbenzoate synthase: O5Y_04480, O5Y_08120, O5Y_23680, O5Y_24870.
Step 5: 2-Succinylbenzoate <=> 2-Succinylbenzoyl-CoA. ATP + 2-Succinylbenzoate + CoA <=> AMP + Diphosphate + 2-Succinylbenzoyl-CoA (R04030, EC 6.2.1.26). Catalysed by o-succinylbenzoate---CoA ligase: O5Y_08055.
Step 6: 2-Succinylbenzoyl-CoA <=> 1,4-Dihydroxy-2-naphthoyl-CoA. 2-Succinylbenzoyl-CoA <=> 1,4-Dihydroxy-2-naphthoyl-CoA + H2O (R07263, EC 4.1.3.36). Catalysed by naphthoate synthase: O5Y_08110.
Step 7: 1,4-Dihydroxy-2-naphthoyl-CoA <=> 1,4-Dihydroxy-2-naphthoate. 1,4-Dihydroxy-2-naphthoyl-CoA + H2O <=> 1,4-Dihydroxy-2-naphthoate + CoA (R07262, EC 3.1.2.28). Catalysed by 1,4-dihydroxy-2-naphthoyl-CoA hydrolase: O5Y_14270.
Step 8: 1,4-Dihydroxy-2-naphthoate + all-trans-Polyprenyl diphosphate <=> Demethylmenaquinol. all-trans-Polyprenyl diphosphate + 1,4-Dihydroxy-2-naphthoate <=> Demethylmenaquinol + Diphosphate + CO2 (R10757, EC 2.5.1.74). Catalysed by 1,4-dihydroxy-2-naphthoate polyprenyltransferase: O5Y_08030.
Step 9: Demethylmenaquinol <=> Menaquinol. Demethylmenaquinol + S-Adenosyl-L-methionine <=> Menaquinol + S-Adenosyl-L-homocysteine (R09736, EC 2.1.1.163). Catalysed by demethylmenaquinone methyltransferase / 2-methoxy-6-polyprenyl-1,4-benzoquinol methylase: ubiE (O5Y_08155).

Reaction sequence 66 (genes listed for only part of it):
Step 1: D-Glyceraldehyde 3-phosphate + Pyruvate <=> 1-Deoxy-D-xylulose 5-phosphate. Pyruvate + D-Glyceraldehyde 3-phosphate <=> 1-Deoxy-D-xylulose 5-phosphate + CO2 (R05636, EC 2.2.1.7). Catalysed by 1-deoxy-D-xylulose-5-phosphate synthase: O5Y_13060.
Step 2: 1-Deoxy-D-xylulose 5-phosphate <=> 2-C-Methyl-D-erythritol 4-phosphate. 2-C-Methyl-D-erythritol 4-phosphate + NADP+ <=> 1-Deoxy-D-xylulose 5-phosphate + NADPH + H+ (R05688, EC 1.1.1.267). Catalysed by 1-deoxy-D-xylulose-5-phosphate reductoisomerase: O5Y_11685.
Step 3: 2-C-Methyl-D-erythritol 4-phosphate <=> 4-(Cytidine 5'-diphospho)-2-C-methyl-D-erythritol. 2-C-Methyl-D-erythritol 4-phosphate + CTP <=> 4-(Cytidine 5'-diphospho)-2-C-methyl-D-erythritol + Diphosphate (R05633, EC 2.7.7.60). Catalysed by 2-C-methyl-D-erythritol 4-phosphate cytidylyltransferase: ispD (O5Y_03330).
Step 4: 4-(Cytidine 5'-diphospho)-2-C-methyl-D-erythritol <=> 2-Phospho-4-(cytidine 5'-diphospho)-2-C-methyl-D-erythritol. 4-(Cytidine 5'-diphospho)-2-C-methyl-D-erythritol + ATP <=> 2-Phospho-4-(cytidine 5'-diphospho)-2-C-methyl-D-erythritol + ADP (R05634, EC 2.7.1.148). Catalysed by 4-diphosphocytidyl-2-C-methyl-D-erythritol kinase: O5Y_20405.
Step 5: 2-Phospho-4-(cytidine 5'-diphospho)-2-C-methyl-D-erythritol <=> 2-C-Methyl-D-erythritol 2,4-cyclodiphosphate. 2-Phospho-4-(cytidine 5'-diphospho)-2-C-methyl-D-erythritol <=> 2-C-Methyl-D-erythritol 2,4-cyclodiphosphate + CMP (R05637, EC 4.6.1.12). Catalysed by 2-C-methyl-D-erythritol 2,4-cyclodiphosphate synthase: ispF (O5Y_03335).
Step 6: 2-C-Methyl-D-erythritol 2,4-cyclodiphosphate <=> 1-Hydroxy-2-methyl-2-butenyl 4-diphosphate. 2-C-Methyl-D-erythritol 2,4-cyclodiphosphate + 2 Reduced ferredoxin <=> 1-Hydroxy-2-methyl-2-butenyl 4-diphosphate + H2O + 2 Oxidized ferredoxin (R08689, EC 1.17.7.1). Catalysed by (E)-4-hydroxy-3-methylbut-2-enyl-diphosphate synthase: ispG (O5Y_11695). Alternatively: 1-Hydroxy-2-methyl-2-butenyl 4-diphosphate + H2O + Oxidized flavodoxin <=> 2-C-Methyl-D-erythritol 2,4-cyclodiphosphate + Reduced flavodoxin (R10859, EC 1.17.7.3). Catalysed by (E)-4-hydroxy-3-methylbut-2-enyl-diphosphate synthase: ispG.
Step 7: 1-Hydroxy-2-methyl-2-butenyl 4-diphosphate <=> Isopentenyl diphosphate. 1-Hydroxy-2-methyl-2-butenyl 4-diphosphate + 2 Reduced ferredoxin + 2 H+ <=> Isopentenyl diphosphate + 2 Oxidized ferredoxin + H2O (R05884, EC 1.17.7.4). Catalysed by 4-hydroxy-3-methylbut-2-en-1-yl diphosphate reductase: ispH (O5Y_19810).
Step 8: Isopentenyl diphosphate <=> Dimethylallyl diphosphate. Reaction R01123. No gene is listed for this step.

Reaction sequence 67 (genes listed for only part of it):
Step 1: L-Lysine <=> 5-Aminopentanamide. L-Lysine + Oxygen <=> 5-Aminopentanamide + CO2 + H2O (R00449, EC 1.13.12.2). Catalysed by lysine 2-monooxygenase: O5Y_02765.
Step 2: 5-Aminopentanamide <=> 5-Aminopentanoate. 5-Aminopentanamide + H2O <=> 5-Aminopentanoate + Ammonia (R02273, EC 3.5.1.30). Catalysed by 5-aminopentanamidase: O5Y_02760.
Step 3: 5-Aminopentanoate <=> 5-Oxopentanoate. 5-Aminopentanoate + 2-Oxoglutarate <=> 5-Oxopentanoate + L-Glutamate (R02274, EC 2.6.1.48). Catalysed by 4-aminobutyrate aminotransferase / (S)-3-amino-2-methylpropionate transaminase / 5-aminovalerate transaminase: O5Y_02780, O5Y_26530.
Step 4: 5-Oxopentanoate <=> Glutarate. 5-Oxopentanoate + NAD+ + H2O <=> Glutarate + NADH + H+ (R02401, EC 1.2.1.20). Catalysed by succinate-semialdehyde dehydrogenase / glutarate-semialdehyde dehydrogenase: gabD2, O5Y_02785, O5Y_20825, O5Y_24730.
Step 5: Glutarate + 2-Oxoglutarate <=> (S)-2-Hydroxyglutarate + Succinate. Reaction R12216. No gene is listed for this step.
Step 6: (S)-2-Hydroxyglutarate <=> 2-Oxoglutarate. Reaction R12217. No gene is listed for this step.
Step 7: From the product of step 4: Glutarate <=> Glutaryl-CoA. Reaction R13035. No gene is listed for this step.
Step 8: Glutaryl-CoA <=> Crotonoyl-CoA. Glutaryl-CoA + Electron-transferring flavoprotein <=> Crotonoyl-CoA + Reduced electron-transferring flavoprotein + CO2 (R02488, EC 1.3.8.6). Catalysed by glutaryl-CoA dehydrogenase: O5Y_22970.
Step 9: Crotonoyl-CoA <=> (S)-3-Hydroxybutanoyl-CoA. Reaction R03026 (O5Y_11075, O5Y_18350, O5Y_19195, O5Y_01865), as in step 26 of reaction sequence 2.
Step 10: (S)-3-Hydroxybutanoyl-CoA <=> Acetoacetyl-CoA. Reaction R01975 (O5Y_27070, O5Y_01865), as in step 27 of reaction sequence 2.
Step 11: Acetoacetyl-CoA <=> Acetyl-CoA. Reaction R00238 (O5Y_01045, O5Y_01860, O5Y_01960, O5Y_03960, O5Y_04120, O5Y_04145, O5Y_05080, O5Y_05530, O5Y_18045, O5Y_19980, O5Y_20385, O5Y_21125, O5Y_21130, O5Y_24180, O5Y_24525, O5Y_24640, O5Y_25125, O5Y_26115, O5Y_00720, O5Y_06705, O5Y_13095, O5Y_23300, O5Y_23345, O5Y_24170, O5Y_24570, O5Y_26860), as in step 28 of reaction sequence 2.

Reaction sequence 68 (genes listed for only part of it):
Step 1: L-Tryptophan <=> L-Formylkynurenine. L-Tryptophan + Oxygen <=> L-Formylkynurenine (R00678, EC 1.13.11.11). Catalysed by tryptophan 2,3-dioxygenase: O5Y_04465.
Step 2: L-Formylkynurenine <=> L-Kynurenine. L-Formylkynurenine + H2O <=> Formate + L-Kynurenine (R01959, EC 3.5.1.9). Catalysed by arylformamidase: O5Y_26030.
Step 3: L-Kynurenine <=> 3-Hydroxy-L-kynurenine. Reaction R01960. No gene is listed for this step.
Step 4: 3-Hydroxy-L-kynurenine <=> 3-Hydroxyanthranilate. 3-Hydroxy-L-kynurenine + H2O <=> 3-Hydroxyanthranilate + L-Alanine (R02668, EC 3.7.1.3). Catalysed by kynureninase: O5Y_26025.
Step 5: 3-Hydroxyanthranilate <=> 2-Amino-3-carboxymuconate semialdehyde. 3-Hydroxyanthranilate + Oxygen <=> 2-Amino-3-carboxymuconate semialdehyde (R02665, EC 1.13.11.6). Catalysed by 3-hydroxyanthranilate 3,4-dioxygenase: O5Y_02275.
Step 6: 2-Amino-3-carboxymuconate semialdehyde <=> Quinolinate. Quinolinate + H2O <=> 2-Amino-3-carboxymuconate semialdehyde (R04293). Non-enzymatic.
Step 7: Quinolinate <=> Nicotinate D-ribonucleotide. Reaction R03348 (O5Y_15895), as in step 3 of reaction sequence 28.
Step 8: Nicotinate D-ribonucleotide <=> Deamino-NAD+. Reaction R03005 (nadD), as in step 4 of reaction sequence 28.
Step 9: Deamino-NAD+ <=> NAD+. Reaction R00189 (nadE), as in step 5 of reaction sequence 28.

Reaction sequence 69:
Step 1: Chorismate <=> Anthranilate. Chorismate + Ammonia <=> Anthranilate + Pyruvate + H2O (R00985, EC 4.1.3.27). Catalysed by anthranilate synthase component I: O5Y_15455. Alternatively: Chorismate + L-Glutamine <=> Anthranilate + Pyruvate + L-Glutamate (R00986, EC 4.1.3.27). Catalysed by anthranilate synthase component I: O5Y_15455.
Step 2: Anthranilate <=> N-(5-Phospho-D-ribosyl)anthranilate. N-(5-Phospho-D-ribosyl)anthranilate + Diphosphate <=> Anthranilate + 5-Phospho-alpha-D-ribose 1-diphosphate (R01073, EC 2.4.2.18). Catalysed by anthranilate phosphoribosyltransferase: trpD (O5Y_16470).
Step 3: N-(5-Phospho-D-ribosyl)anthranilate <=> 1-(2-Carboxyphenylamino)-1-deoxy-D-ribulose 5-phosphate (R03509, EC 5.3.1.24). Catalysed by phosphoribosylanthranilate isomerase: O5Y_22935; phosphoribosyl isomerase A: O5Y_15720.
Step 4: 1-(2-Carboxyphenylamino)-1-deoxy-D-ribulose 5-phosphate <=> Indoleglycerol phosphate. 1-(2-Carboxyphenylamino)-1-deoxy-D-ribulose 5-phosphate <=> Indoleglycerol phosphate + CO2 + H2O (R03508, EC 4.1.1.48). Catalysed by indole-3-glycerol phosphate synthase: trpC (O5Y_15445).
Step 5: Indoleglycerol phosphate <=> L-Tryptophan. L-Serine + Indoleglycerol phosphate <=> L-Tryptophan + D-Glyceraldehyde 3-phosphate + H2O (R02722, EC 4.2.1.20). Catalysed by tryptophan synthase alpha chain: trpA (O5Y_15435); tryptophan synthase beta chain: O5Y_15440; tryptophan synthase beta chain: O5Y_03840.

Reaction sequence 70:
Step 1: L-Glutamine <=> Carbamoyl phosphate. 2 ATP + L-Glutamine + HCO3- + H2O <=> 2 ADP + Orthophosphate + L-Glutamate + Carbamoyl phosphate (R00575, EC 6.3.5.5). Catalysed by carbamoyl-phosphate synthase large subunit: carB (O5Y_13740); carbamoyl-phosphate synthase small subunit: O5Y_13735.
Step 2: Carbamoyl phosphate <=> N-Carbamoyl-L-aspartate. Carbamoyl phosphate + L-Aspartate <=> Orthophosphate + N-Carbamoyl-L-aspartate (R01397, EC 2.1.3.2). Catalysed by aspartate carbamoyltransferase catalytic subunit: pyrB (O5Y_13720).
Step 3: N-Carbamoyl-L-aspartate <=> (S)-Dihydroorotate. (S)-Dihydroorotate + H2O <=> N-Carbamoyl-L-aspartate (R01993, EC 3.5.2.3). Catalysed by dihydroorotase: pyrC (O5Y_13725).
Step 4: (S)-Dihydroorotate <=> Orotate. (S)-Dihydroorotate + Quinone <=> Orotate + Hydroquinone (R01868, EC 1.3.5.2). Catalysed by dihydroorotate dehydrogenase: O5Y_14765.
Step 5: Orotate + 5-Phospho-alpha-D-ribose 1-diphosphate <=> Orotidine 5'-phosphate. Orotidine 5'-phosphate + Diphosphate <=> Orotate + 5-Phospho-alpha-D-ribose 1-diphosphate (R01870, EC 2.4.2.10). Catalysed by orotate phosphoribosyltransferase: pyrE (O5Y_06575).
Step 6: Orotidine 5'-phosphate <=> UMP. Orotidine 5'-phosphate <=> UMP + CO2 (R00965, EC 4.1.1.23). Catalysed by orotidine-5'-phosphate decarboxylase: O5Y_13745.

Reaction sequence 71 (genes listed for only part of it):
Step 1: L-Tryptophan <=> L-Formylkynurenine. Reaction R00678 (O5Y_04465), as in step 1 of reaction sequence 68.
Step 2: L-Formylkynurenine <=> L-Kynurenine. Reaction R01959 (O5Y_26030), as in step 2 of reaction sequence 68.
Step 3: L-Kynurenine <=> 3-Hydroxy-L-kynurenine. Reaction R01960. No gene is listed for this step.
Step 4: 3-Hydroxy-L-kynurenine <=> 3-Hydroxyanthranilate. Reaction R02668 (O5Y_26025), as in step 4 of reaction sequence 68.
Step 5: 3-Hydroxyanthranilate <=> 2-Amino-3-carboxymuconate semialdehyde. Reaction R02665 (O5Y_02275), as in step 5 of reaction sequence 68.
Step 6: 2-Amino-3-carboxymuconate semialdehyde <=> 2-Aminomuconate semialdehyde. 2-Amino-3-carboxymuconate semialdehyde <=> 2-Aminomuconate semialdehyde + CO2 (R04323, EC 4.1.1.45). Catalysed by aminocarboxymuconate-semialdehyde decarboxylase: O5Y_02280.
Step 7: 2-Aminomuconate semialdehyde <=> 2-Aminomuconate. 2-Aminomuconate semialdehyde + NAD+ + H2O <=> 2-Aminomuconate + H+ + NADH (R03889, EC 1.2.1.32). Catalysed by aminomuconate-semialdehyde/2-hydroxymuconate-6-semialdehyde dehydrogenase: O5Y_02260.

Reaction sequence 72:
Step 1: 5-Amino-6-(1-D-ribitylamino)uracil <=> 5-Amino-5-(4-hydroxybenzyl)-6-(D-ribitylimino)-5,6-dihydrouracil. 5-Amino-6-(1-D-ribitylamino)uracil + L-Tyrosine + S-Adenosyl-L-methionine <=> 5-Amino-5-(4-hydroxybenzyl)-6-(D-ribitylimino)-5,6-dihydrouracil + Iminoglycine + L-Methionine + 5'-Deoxyadenosine (R12161, EC 2.5.1.147). Catalysed by FO synthase: fbiC (O5Y_19555).
Step 2: 5-Amino-5-(4-hydroxybenzyl)-6-(D-ribitylimino)-5,6-dihydrouracil <=> 7,8-Didemethyl-8-hydroxy-5-deazariboflavin. 5-Amino-5-(4-hydroxybenzyl)-6-(D-ribitylimino)-5,6-dihydrouracil + S-Adenosyl-L-methionine <=> 7,8-Didemethyl-8-hydroxy-5-deazariboflavin + Ammonia + L-Methionine + 5'-Deoxyadenosine (R12162, EC 4.3.1.32). Catalysed by FO synthase: fbiC.
Step 3: New starting compound: (2S)-2-Phospholactate <=> (2S)-Lactyl-2-diphospho-5'-guanosine. (2S)-2-Phospholactate + GTP <=> (2S)-Lactyl-2-diphospho-5'-guanosine + Diphosphate (R09397, EC 2.7.7.68). Catalysed by 2-phospho-L-lactate/phosphoenolpyruvate guanylyltransferase: O5Y_11330.
Step 4: (2S)-Lactyl-2-diphospho-5'-guanosine + 7,8-Didemethyl-8-hydroxy-5-deazariboflavin <=> Coenzyme F420-0. 7,8-Didemethyl-8-hydroxy-5-deazariboflavin + (2S)-Lactyl-2-diphospho-5'-guanosine <=> Coenzyme F420-0 + GMP (R09398, EC 2.7.8.28). Catalysed by LPPG:FO 2-phospho-L-lactate transferase: O5Y_10285.
Step 5: Coenzyme F420-0 <=> Coenzyme F420-1. Coenzyme F420-0 + GTP + L-Glutamate <=> Coenzyme F420-1 + GDP + Orthophosphate (R09399, EC 6.3.2.31). Catalysed by dehydro coenzyme F420 reductase / coenzyme F420-0:L-glutamate ligase / coenzyme F420-1:gamma-L-glutamate ligase: O5Y_10280.
Step 6: Coenzyme F420-1 <=> Coenzyme F420. Coenzyme F420-1 + GTP + L-Glutamate <=> Coenzyme F420 + GDP + Orthophosphate (R09400, EC 6.3.2.34). Catalysed by dehydro coenzyme F420 reductase / coenzyme F420-0:L-glutamate ligase / coenzyme F420-1:gamma-L-glutamate ligase: O5Y_10280.

Reaction sequence 73 (genes listed for only part of it):
Step 1: p-Xylene <=> 4-Methylbenzyl alcohol. Reaction R05288. No gene is listed for this step.
Step 2: 4-Methylbenzyl alcohol <=> p-Tolualdehyde. 4-Methylbenzyl alcohol + NAD+ <=> p-Tolualdehyde + NADH + H+ (R05282, EC 1.1.1.90). Catalysed by aryl-alcohol dehydrogenase: O5Y_22645.
Step 3: p-Tolualdehyde <=> Toluate. p-Tolualdehyde + NADP+ + H2O <=> Toluate + NADPH + H+ (R05289, EC 1.2.1.28). Catalysed by benzaldehyde dehydrogenase (NAD): O5Y_26650.
Step 4: New starting compound: o-Xylene <=> 2-Methylbenzyl alcohol. Reaction R05442. No gene is listed for this step.
Step 5: 2-Methylbenzyl alcohol <=> 2-Methylbenzaldehyde. 2-Methylbenzyl alcohol + NAD+ <=> 2-Methylbenzaldehyde + NADH + H+ (R05348, EC 1.1.1.90). Catalysed by aryl-alcohol dehydrogenase: O5Y_22645.
Step 6: 2-Methylbenzaldehyde <=> o-Toluate. 2-Methylbenzaldehyde + NADP+ + H2O <=> o-Toluate + NADPH + H+ (R05663, EC 1.2.1.28). Catalysed by benzaldehyde dehydrogenase (NAD): O5Y_26650.
Step 7: New starting compound: m-Xylene <=> 3-Methylbenzyl alcohol. Reaction R05443. No gene is listed for this step.
Step 8: 3-Methylbenzyl alcohol <=> 3-Methylbenzaldehyde. 3-Methylbenzyl alcohol + NAD+ <=> 3-Methylbenzaldehyde + NADH + H+ (R05347, EC 1.1.1.90). Catalysed by aryl-alcohol dehydrogenase: O5Y_22645.
Step 9: 3-Methylbenzaldehyde <=> m-Methylbenzoate. 3-Methylbenzaldehyde + NADP+ + H2O <=> m-Methylbenzoate + NADPH + H+ (R05664, EC 1.2.1.28). Catalysed by benzaldehyde dehydrogenase (NAD): O5Y_26650.

Reaction sequence 74 (genes listed for only part of it):
Step 1: Sulfur-carrier protein <=> Adenylyl-[sulfur-carrier protein]. Reaction R07459. No gene is listed for this step.
Step 2: Adenylyl-[sulfur-carrier protein] <=> Thiocarboxy-[sulfur-carrier protein]. Reaction R07461. No gene is listed for this step.
Step 3: New starting compound: Glycine <=> Iminoglycine. Glycine + Oxygen <=> Iminoglycine + Hydrogen peroxide (R07463, EC 1.4.3.19). Catalysed by glycine oxidase: O5Y_07010.
Step 4: 1-Deoxy-D-xylulose 5-phosphate + Iminoglycine + Thiocarboxy-[sulfur-carrier protein] <=> 2-[(2R,5Z)-2-Carboxy-4-methylthiazol-5(2H)-ylidene]ethyl phosphate. 1-Deoxy-D-xylulose 5-phosphate + Iminoglycine + Thiocarboxy-[sulfur-carrier protein] <=> 2-[(2R,5Z)-2-Carboxy-4-methylthiazol-5(2H)-ylidene]ethyl phosphate + Sulfur-carrier protein + 2 H2O (R10247, EC 2.8.1.10). Catalysed by thiazole synthase: thiG (O5Y_07020).
Step 5: 2-[(2R,5Z)-2-Carboxy-4-methylthiazol-5(2H)-ylidene]ethyl phosphate <=> 2-(2-Carboxy-4-methylthiazol-5-yl)ethyl phosphate. Reaction R09977. No gene is listed for this step.
Step 6: New starting compound: Aminoimidazole ribotide <=> 4-Amino-2-methyl-5-(phosphooxymethyl)pyrimidine. Aminoimidazole ribotide + S-Adenosyl-L-methionine <=> 4-Amino-2-methyl-5-(phosphooxymethyl)pyrimidine + 5'-Deoxyadenosine + L-Methionine + Formate + CO (R03472, EC 4.1.99.17). Catalysed by phosphomethylpyrimidine synthase: O5Y_07050.
Step 7: 4-Amino-2-methyl-5-(phosphooxymethyl)pyrimidine <=> 4-Amino-5-hydroxymethyl-2-methylpyrimidine diphosphate. Reaction R04509 (O5Y_07045), as in step 3 of reaction sequence 47.
Step 8: 4-Amino-5-hydroxymethyl-2-methylpyrimidine diphosphate + 2-(2-Carboxy-4-methylthiazol-5-yl)ethyl phosphate <=> Thiamin monophosphate. 4-Amino-5-hydroxymethyl-2-methylpyrimidine diphosphate + 2-(2-Carboxy-4-methylthiazol-5-yl)ethyl phosphate <=> Thiamin monophosphate + Diphosphate + CO2 (R10712, EC 2.5.1.3). Catalysed by thiamine-phosphate pyrophosphorylase: thiE.
Step 9: Thiamin monophosphate <=> Thiamin diphosphate. ATP + Thiamin monophosphate <=> ADP + Thiamin diphosphate (R00617, EC 2.7.4.16). Catalysed by thiamine-monophosphate kinase: O5Y_11355.

Reaction sequence 75:
Step 1: Very-long-chain acyl-CoA <=> Very-long-chain alpha-carboxyacyl-CoA. ATP + Very-long-chain acyl-CoA + HCO3- <=> ADP + Orthophosphate + Very-long-chain alpha-carboxyacyl-CoA (R13256, EC 6.4.1.-). Catalysed by acetyl-CoA/propionyl-CoA/long-chain acyl-CoA carboxylase, biotin carboxylase, biotin carboxyl carrier protein: O5Y_05705, O5Y_10125; propionyl-CoA/long-chain acyl-CoA carboxylase carboxyl transferase subunit: O5Y_10175.
Step 2: New starting compound: Meromycolic acid <=> Meromycoloyl-[acp Pks13]. ATP + Meromycolic acid + Acyl-carrier protein <=> AMP + Diphosphate + Meromycoloyl-[acp Pks13] (R13274, EC 6.2.1.-). Catalysed by fatty acyl-AMP ligase FadD32: O5Y_01110.
Step 3: Meromycoloyl-[acp Pks13] + Very-long-chain alpha-carboxyacyl-CoA + alpha,alpha-Trehalose <=> Trehalose mycolic-beta-ketoester. Meromycoloyl-[acp] + Very-long-chain alpha-carboxyacyl-CoA + alpha,alpha-Trehalose <=> Trehalose mycolic-beta-ketoester + CoA + CO2 + Acyl-carrier protein (R13275). Catalysed by polyketide synthase 13: O5Y_01115.
Step 4: Trehalose mycolic-beta-ketoester <=> Trehalose monomycolate. Trehalose monomycolate + NADP+ <=> Trehalose mycolic-beta-ketoester + NADPH + H+ (R13276). Catalysed by mycolic acid reductase: O5Y_17850.
Step 5: Trehalose monomycolate <=> Trehalose dimycolate. 2 Trehalose monomycolate <=> alpha,alpha-Trehalose + Trehalose dimycolate (R13277, EC 2.3.1.122). Catalysed by diacylglycerol O-acyltransferase / trehalose O-mycolyltransferase / mycolyltransferase Ag85: O5Y_01085, O5Y_06950, O5Y_07295, O5Y_07300, O5Y_08840, O5Y_15615, O5Y_16680, O5Y_18970, O5Y_19680, O5Y_19685, O5Y_25740.
Step 6: From the product of step 4: Trehalose monomycolate <=> mAGP. Trehalose monomycolate + AGP <=> alpha,alpha-Trehalose + mAGP (R13278, EC 2.3.1.-). Catalysed by diacylglycerol O-acyltransferase / trehalose O-mycolyltransferase / mycolyltransferase Ag85: O5Y_01085, O5Y_06950, O5Y_07295, O5Y_07300, O5Y_08840, O5Y_15615, O5Y_16680, O5Y_18970, O5Y_19680, O5Y_19685, O5Y_25740.
Step 7: From the product of step 4: Trehalose monomycolate + D-Glucose <=> Glucose monomycolate. Trehalose monomycolate + D-Glucose <=> alpha,alpha-Trehalose + Glucose monomycolate (R13280, EC 2.3.1.-). Catalysed by diacylglycerol O-acyltransferase / trehalose O-mycolyltransferase / mycolyltransferase Ag85: O5Y_01085, O5Y_06950, O5Y_07295, O5Y_07300, O5Y_08840, O5Y_15615, O5Y_16680, O5Y_18970, O5Y_19680, O5Y_19685, O5Y_25740.

Reaction sequence 76 (genes listed for only part of it):
Step 1: trans-Cinnamate <=> cis-3-(3-Carboxyethenyl)-3,5-cyclohexadiene-1,2-diol. trans-Cinnamate + Oxygen + NADH + H+ <=> cis-3-(3-Carboxyethenyl)-3,5-cyclohexadiene-1,2-diol + NAD+ (R06783, EC 1.14.12.19). Catalysed by 3-phenylpropionate/trans-cinnamate dioxygenase ferredoxin reductase component: O5Y_03645, O5Y_17660.
Step 2: cis-3-(3-Carboxyethenyl)-3,5-cyclohexadiene-1,2-diol <=> trans-2,3-Dihydroxycinnamate. Reaction R06785. No gene is listed for this step.
Step 3: From the substrate of step 1: trans-Cinnamate <=> trans-3-Hydroxycinnamate. Reaction R06781. No gene is listed for this step.
Step 4: trans-3-Hydroxycinnamate <=> trans-2,3-Dihydroxycinnamate. trans-3-Hydroxycinnamate + Oxygen + NADH + H+ <=> trans-2,3-Dihydroxycinnamate + H2O + NAD+ (R06787, EC 1.14.13.127). Catalysed by 3-(3-hydroxy-phenyl)propionate hydroxylase: O5Y_18240.
Step 5: trans-2,3-Dihydroxycinnamate <=> 2-Hydroxy-6-ketononatrienedioate. Reaction R06788. No gene is listed for this step.
Step 6: 2-Hydroxy-6-ketononatrienedioate <=> 2-Hydroxy-2,4-pentadienoate. Reaction R06789. No gene is listed for this step.
Step 7: 2-Hydroxy-2,4-pentadienoate <=> 4-Hydroxy-2-oxopentanoate. 2-Hydroxy-2,4-pentadienoate + H2O <=> 4-Hydroxy-2-oxopentanoate (R02601, EC 4.2.1.80). Catalysed by 2-keto-4-pentenoate hydratase: O5Y_03590, O5Y_27505.
Step 8: 4-Hydroxy-2-oxopentanoate <=> Acetaldehyde. Acetaldehyde + Pyruvate <=> 4-Hydroxy-2-oxopentanoate (R00750, EC 4.1.3.39). Catalysed by 4-hydroxy 2-oxovalerate aldolase: O5Y_03600, O5Y_27515.
Step 9: Acetaldehyde <=> Acetyl-CoA. Acetaldehyde + CoA + NAD+ <=> Acetyl-CoA + NADH + H+ (R00228, EC 1.2.1.10). Catalysed by acetaldehyde dehydrogenase: O5Y_03595, O5Y_27510.

Reaction sequence 77 (genes listed for only part of it):
Step 1: Xanthine <=> Urate. Reaction R02103 or R02107. No gene is listed for this step.
Step 2: Urate <=> 5-Hydroxyisourate. Urate + Oxygen + H2O <=> 5-Hydroxyisourate + Hydrogen peroxide (R02106, EC 1.7.3.3). Catalysed by urate oxidase: O5Y_10090.
Step 3: 5-Hydroxyisourate <=> 5-Hydroxy-2-oxo-4-ureido-2,5-dihydro-1H-imidazole-5-carboxylate. 5-Hydroxyisourate + H2O <=> 5-Hydroxy-2-oxo-4-ureido-2,5-dihydro-1H-imidazole-5-carboxylate (R06601, EC 3.5.2.17). Catalysed by 5-hydroxyisourate hydrolase: O5Y_10095.
Step 4: 5-Hydroxy-2-oxo-4-ureido-2,5-dihydro-1H-imidazole-5-carboxylate <=> (S)-Allantoin. 5-Hydroxy-2-oxo-4-ureido-2,5-dihydro-1H-imidazole-5-carboxylate <=> (S)-Allantoin + CO2 (R06604, EC 4.1.1.97). Catalysed by 2-oxo-4-hydroxy-4-carboxy-5-ureidoimidazoline decarboxylase: O5Y_02885, O5Y_10100.
Step 5: (S)-Allantoin <=> Allantoate. (S)-Allantoin + H2O <=> Allantoate (R02425, EC 3.5.2.5). Catalysed by allantoinase: O5Y_22505.
Step 6: Allantoate <=> Urea. Allantoate + H2O <=> (S)-Ureidoglycolate + Urea (R02422, EC 3.5.3.4). Catalysed by allantoicase: O5Y_22510.

Reaction sequence 78 (genes listed for only part of it):
Step 1: D-Glucose 1-phosphate <=> ADP-glucose. Reaction R00948 (glgC), as in step 3 of reaction sequence 45.
Step 2: ADP-glucose <=> Amylose. Reaction R02421. No gene is listed for this step.
Step 3: Amylose <=> Starch. Reaction R02110 (O5Y_18025, O5Y_11110), as in step 5 of reaction sequence 45.
Step 4: Starch <=> Maltodextrin. Starch + n H2O <=> (n+1) Maltodextrin (R11261, EC 3.2.1.68). Catalysed by isoamylase: O5Y_11060, O5Y_16030.
Step 5: Maltodextrin <=> 1-alpha-D-[(1->4)-alpha-D-Glucosyl](n-1)-alpha-D-glucopyranoside (R01824, EC 5.4.99.15). Catalysed by (1->4)-alpha-D-glucan 1-alpha-D-glucosylmutase: O5Y_16035.
Step 6: 1-alpha-D-[(1->4)-alpha-D-Glucosyl](n-1)-alpha-D-glucopyranoside <=> alpha,alpha-Trehalose. 1-alpha-D-[(1->4)-alpha-D-Glucosyl](n-1)-alpha-D-glucopyranoside + H2O <=> alpha,alpha-Trehalose + Maltodextrin (R11256, EC 3.2.1.141). Catalysed by maltooligosyltrehalose trehalohydrolase: O5Y_16125.

Reaction sequence 79 (genes listed for only part of it):
Step 1: L-Tyrosine <=> 3-(4-Hydroxyphenyl)pyruvate. L-Tyrosine + 2-Oxoglutarate <=> 3-(4-Hydroxyphenyl)pyruvate + L-Glutamate (R00734, EC 2.6.1.9). Catalysed by histidinol-phosphate aminotransferase: O5Y_01495, O5Y_15750, O5Y_16815, O5Y_24320.
Step 2: 3-(4-Hydroxyphenyl)pyruvate <=> Homogentisate. 3-(4-Hydroxyphenyl)pyruvate + Oxygen <=> Homogentisate + CO2 (R02521, EC 1.13.11.27). Catalysed by 4-hydroxyphenylpyruvate dioxygenase: O5Y_23970.
Step 3: Homogentisate <=> 4-Maleylacetoacetate. Homogentisate + Oxygen <=> 4-Maleylacetoacetate (R02519, EC 1.13.11.5). Catalysed by homogentisate 1,2-dioxygenase: O5Y_22290.
Step 4: 4-Maleylacetoacetate <=> 4-Fumarylacetoacetate. Reaction R03181. No gene is listed for this step.
Step 5: 4-Fumarylacetoacetate <=> Acetoacetate + Fumarate. Acetoacetate + Fumarate <=> 4-Fumarylacetoacetate + H2O (R01364, EC 3.7.1.2). Catalysed by fumarylacetoacetase: O5Y_22300.

Reaction sequence 80 (genes listed for only part of it):
Step 1: L-Valine <=> 3-Methyl-2-oxobutanoic acid. Reaction R01214 (O5Y_16570), as in step 5 of reaction sequence 8.
Step 2: 3-Methyl-2-oxobutanoic acid <=> 2-Dehydropantoate. 5,10-Methylenetetrahydrofolate + 3-Methyl-2-oxobutanoic acid + H2O <=> Tetrahydrofolate + 2-Dehydropantoate (R01226, EC 2.1.2.11). Catalysed by 3-methyl-2-oxobutanoate hydroxymethyltransferase: panB (O5Y_16760).
Step 3: 2-Dehydropantoate <=> (R)-Pantoate. Reaction R02472. No gene is listed for this step.
Step 4: New starting compound: L-Aspartate <=> beta-Alanine. L-Aspartate <=> beta-Alanine + CO2 (R00489, EC 4.1.1.11, 4.1.1.15). Catalysed by aspartate 1-decarboxylase: O5Y_03065; glutamate decarboxylase: O5Y_16195.
Step 5: (R)-Pantoate + beta-Alanine <=> Pantothenate. ATP + (R)-Pantoate + beta-Alanine <=> AMP + Diphosphate + Pantothenate (R02473, EC 6.3.2.1). Catalysed by pantoate--beta-alanine ligase: panC (O5Y_03060).

Reaction sequence 81 (genes listed for only part of it):
Step 1: GTP <=> (8S)-3',8-Cyclo-7,8-dihydroguanosine 5'-triphosphate. GTP + S-Adenosyl-L-methionine + Reduced acceptor <=> (8S)-3',8-Cyclo-7,8-dihydroguanosine 5'-triphosphate + 5'-Deoxyadenosine + L-Methionine + Acceptor (R09394, EC 4.1.99.22). Catalysed by GTP 3',8-cyclase: moaA (O5Y_10950).
Step 2: (8S)-3',8-Cyclo-7,8-dihydroguanosine 5'-triphosphate <=> Precursor Z. (8S)-3',8-Cyclo-7,8-dihydroguanosine 5'-triphosphate + H2O <=> Precursor Z + Diphosphate (R11372, EC 4.6.1.17). Catalysed by cyclic pyranopterin monophosphate synthase: moaC (O5Y_10940).
Step 3: Precursor Z <=> Molybdopterin. Precursor Z + 2 Thiocarboxy-[sulfur-carrier protein] <=> Molybdopterin + 2 Sulfur-carrier protein (R09395, EC 2.8.1.12). Catalysed by molybdopterin synthase catalytic subunit: O5Y_10935.
Step 4: Molybdopterin <=> Adenylated molybdopterin. Reaction R09726. No gene is listed for this step.
Step 5: Adenylated molybdopterin <=> Molybdoenzyme molybdenum cofactor. Adenylated molybdopterin + Molybdate <=> Molybdoenzyme molybdenum cofactor + AMP + H2O (R09735, EC 2.10.1.1). Catalysed by molybdopterin molybdotransferase: O5Y_10595, O5Y_10945, O5Y_20595.

Reaction sequence 82 (genes listed for only part of it):
Step 1: AMP <=> IMP. Reaction R00181. No gene is listed for this step.
Step 2: IMP <=> Inosine. IMP + H2O <=> Inosine + Orthophosphate (R01126, EC 3.1.3.5). Catalysed by 5'-nucleotidase: O5Y_01490, O5Y_06745; 5'-nucleotidase: O5Y_06870.
Step 3: From the substrate of step 1: AMP <=> Adenosine. AMP + H2O <=> Adenosine + Orthophosphate (R00183, EC 3.1.3.5). Catalysed by 5'-nucleotidase: O5Y_01490, O5Y_06745; 5'-nucleotidase: O5Y_06870.
Step 4: Adenosine <=> Inosine. Adenosine + H2O <=> Inosine + Ammonia (R01560, EC 3.5.4.4). Catalysed by adenosine deaminase: O5Y_09845; purine-nucleoside/S-methyl-5'-thioadenosine phosphorylase / adenosine deaminase: O5Y_16250.

This pathway is Metabolic pathways - Rhodococcus erythropolis CCM2595.
KEGG pathway rey01100
